One subsystem of 1134454.3 (emmamglass/PATHGENN), a genome-scale metabolic model of Cutibacterium acnes HL096PA1: 9 reactions and 8 genes.
The model file names no subsystems; reactions are grouped by the subsystem or pathway that their identifiers have in BiGG, VMH, KEGG or MetaCyc, so a group may be only a fragment of its pathway.
Gene identifiers with a prefix, such as pak:HMPREF0675_4320, appear to be sequence matches in KEGG and can belong to other species.

1. O-Phospho-4-hydroxy-L-threonine phospho-lyase (adding water), EC 4.2.3.1
   4-(Phosphonooxy)-threonine + H2O -> 4-Hydroxy-L-threonine + Phosphate  (cytosol)
   Genes: pak:HMPREF0675_4320

2. 2.7.1.35 (Plastidal), EC 2.7.1.-
   Pyridoxol + ATP <-> Pyridoxine phosphate + ADP + H+  (cytosol)
   Genes: pacc:PAC1_08815

3. 2.7.1.35 (Plastidal)
   PM + ATP <-> Pyridoxamine phosphate + ADP + H+  (cytosol)
   Genes: pacc:PAC1_08815

4. NAD-dependent threonine 4-phosphate dehydrogenase, EC 1.1.1.262
   NAD + 4-(Phosphonooxy)-threonine <-> 2-Amino-3-oxo-4-phosphonooxybutyrate + NADH + H+  (cytosol)
   Genes: rhj:HZY79_12550

5. rxn05116
   H+ + 2-Amino-3-oxo-4-phosphonooxybutyrate -> 3-Amino-2-oxopropyl phosphate + CO2  (cytosol)
   Genes: rhj:HZY79_12550

6. O-Phospho-4-hydroxy-L-threonine:2-oxoglutarate aminotransferase, EC 2.6.1.52
   4-(Phosphonooxy)-threonine + 2-Oxoglutarate <-> 2-Oxo-3-hydroxy-4-phosphobutanoate + L-Glutamate  (cytosol)
   Genes: pak:HMPREF0675_3526

7. R07456
   Pyridoxal phosphate + L-Glutamate -> L-Glutamine + Glyceraldehyde3-phosphate + D-Ribulose5-phosphate  (cytosol)
   Genes: pac:PPA0966 or pak:HMPREF0675_4023

8. PYRIDOXINE-4-DEHYDROGENASE-RXN, EC 1.1.1.65
   NADP + Pyridoxol <-> NADPH + H+ + Pyridoxal  (cytosol)
   Genes: thg:TCELL_1034 or pac:PPA0555

9. Rxnbwi-11.D, EC 2.7.1.35
   Pyridoxal + ATP <-> Pyridoxal phosphate + ADP + H+  (cytosol)
   Genes: pacc:PAC1_08815

Genes: pak:HMPREF0675_4320, pacc:PAC1_08815, rhj:HZY79_12550, pac:PPA0966, pak:HMPREF0675_4023, pak:HMPREF0675_3526, thg:TCELL_1034, pac:PPA0555

Subsystem: Vitamin B6 metabolism